Glyoxylate Metabolism in Achromobacter xylosoxidans
Subsystem of Achromobacter xylosoxidans GCA_001559195.2 (cristalzucsd/Achromobacter_xylosoxidans), a genome-scale metabolic model of Achromobacter xylosoxidans. It holds 5 reactions and 5 genes.
The model file names no subsystems; reactions are grouped by the subsystem or pathway that their identifiers have in BiGG, VMH, KEGG or MetaCyc, so a group may be only a fragment of its pathway.

- ATP + (R)-Glycerate -> H+ + 3-Phospho-D-glycerate + ADP in the cytoplasm. Glycerate kinase (EC 2.7.1.31), encoded by G_AMH07468__46__1.
- H+ + Dehydroglycine + H2O -> Glyoxylate + Ammonium in the cytoplasm. Dehydroglycine Hydratase, encoded by G_AMH05999__46__1.
- H+ + 2 Glyoxylate -> 2-Hydroxy-3-oxopropanoate + CO2 in the cytoplasm. Glyoxalate carboligase (EC 4.1.1.47), encoded by G_AUZ19189__46__1.
- H+ + Glyoxylate + NADH -> Glycolate + NAD+ in the cytoplasm. Glycolate dehydrogenase (NAD) (EC 1.1.1.79, 1.1.1.26, 1.1.1.29), encoded by G_AUZ18366__46__1 or G_AMH05988__46__1.
- H+ + Glyoxylate + NADPH -> Glycolate + NADP+ in the cytoplasm. Glycolate dehydrogenase (NADP) (EC 1.1.1.79), encoded by G_AUZ18366__46__1 or G_AMH05988__46__1.

Genes: G_AUZ19189__46__1, G_AUZ18366__46__1, G_AMH05988__46__1, G_AMH07468__46__1, G_AMH05999__46__1